Methionine and cysteine metabolism in Streptococcus dysgalactiae subsp dysgalactiae ATCC 27957
Subsystem of AGORA2 Streptococcus dysgalactiae subsp dysgalactiae ATCC 27957, a genome-scale metabolic model of Streptococcus dysgalactiae subsp dysgalactiae ATCC 27957, version 2.01. It holds 15 reactions and 16 genes.

reaction | equation | compartment | EC | gene rule | PMID
Adenosylhomocysteinase | S-Adenosyl-L-homocysteine + H2O <-> Adenosine + L-homocysteine | cytosol | 3.3.1.1 | g.2862.peg.1956 | -
Cystathionine Beta-Synthase | L-homocysteine + L-serine -> L-cystathionine + H2O | cytosol | 4.2.1.22 | 663952.3.1685_5.peg | -
cystathionine b-lyase | L-cystathionine + H2O -> L-homocysteine + Ammonium + Pyruvate | cytosol | 4.4.1.8 | 663952.3.1269_18.peg | -
5 methyltetrahydropteroyltriglutamate homocysteine S methyltransferase | 5 Methyltetrahydropteroyltri L glutamate + L-homocysteine -> L-methionine + Tetrahydropteroyltri L glutamate | cytosol | 2.1.1.14 | 663952.3.1033_20.peg | -
Methionine Adenosyltransferase | ATP + H2O + L-methionine -> S-Adenosyl-L-methionine + phosphate + Diphosphate | cytosol | 2.5.1.6 | g.2862.peg.267 | -
L-methionine-S-oxide reductase, reversible | L-Methionine Sulfoxide + Reduced thioredoxin <-> H2O + L-methionine + Oxidized thioredoxin | cytosol | 1.8.4.13, 1.8.4.14 | g.2862.peg.1568 or g.2862.peg.363 | -
cysteine synthase (Thiosulfate) | O-Acetyl-L-serine + Reduced thioredoxin + thiosulfate(2-) <-> Acetate + L-cysteine + H+ + Sulfite + Oxidized thioredoxin | cytosol | 2.5.1.47 | 663952.3.peg.1685 | -
Cysteine Desulfhydrase | L-cysteine + H2O -> Hydrogen sulfide + Ammonium + Pyruvate | cytosol | 4.4.1.1 | g.2862.peg.901 | -
cysteine synthase | O-Acetyl-L-serine + Hydrogen sulfide -> Acetate + L-cysteine + H+ | cytosol | 2.5.1.47 | 663952.3.1685_5.peg | -
S-adenosylhomocysteine nucleosidase reversible | S-Adenosyl-L-homocysteine + H2O <-> Adenine + S-Ribosyl-L-homocysteine | cytosol | 3.2.2.9 | g.2862.peg.1645 and g.2862.peg.1645 | -
S-ribosylhomocysteine cleavage enzyme | S-Ribosyl-L-homocysteine -> 4,5-dihydroxy-2,3-pentanedione + L-homocysteine | cytosol | 4.4.1.21 | g.2862.peg.340 | -
3-Mercaptolactate:NAD+ Oxidoreductase | 3-Mercaptolactate + NAD+ <-> H+ + 3-mercaptopyruvate + NADH | cytosol | 1.1.1.27 | g.2862.peg.2040 | -
3-Mercaptopyruvate Sulfurtransferase | hydrogen cyanide + 3-mercaptopyruvate -> H+ + Pyruvate + thiocyanate | cytosol | 2.8.1.2 | g.2862.peg.1586 | -
Serine acetyltransferase (EC 2.3.1.30) | Acetyl-CoA + L-serine -> O-Acetyl-L-serine + CoA | cytosol | 2.3.1.30 | 663952.3.267_1.peg | -
L-Serine Ammonia-Lyase Ec:4.3.1.17 | L-serine -> Ammonium + Pyruvate | cytosol | 4.3.1.17 | g.2862.peg.1050 and g.2862.peg.1678 | -